Sulfur metabolism in Capsella rubella
Subsystem of Capsella_rubella_SEED_model (dengxiao01/model_contorl), a genome-scale metabolic model of Capsella rubella. It holds 4 reactions and 4 genes.
The model file names no subsystems; reactions are grouped by the subsystem or pathway that their identifiers have in BiGG, VMH, KEGG or MetaCyc, so a group may be only a fragment of its pathway.

reaction | equation | compartment | EC | gene rule | PMID
Sulfite:oxygen oxidoreductase | H2O + O2 + Sulfite -> H2O2 + Sulfate + H+ | peroxisome_0 | 1.8.3.1 | Carubv10013899m | -
AMP sulfite glutathione disulfide oxidoreductase adenosine 5 phosphosulfate forming | 2 GSH + APS -> AMP + H+ + Sulfite + Oxidized glutathione | cytosol_0 | 1.8.4.9 | Carubv10020447m or Carubv10000887m or Carubv10006797m | -
Sulfite:oxygen oxidoreductase | H2O + O2 + Sulfite -> H2O2 + Sulfate + H+ | cytosol_0 | 1.8.3.1 | Carubv10013899m | -
AMP sulfite glutathione disulfide oxidoreductase adenosine 5 phosphosulfate forming d0 | 2 GSH + APS -> AMP + H+ + Sulfite + Oxidized glutathione | stroma_0 | 1.8.4.9 | Carubv10020447m or Carubv10000887m or Carubv10006797m | -